Organism: Mus musculus
Category: Metabolite Pathway / Metabolic

## Summary
A triglyceride (TG, triacylglycerol, TAG, or triacylglyceride) is an ester derived from glycerol and three fatty acids. Triglycerides are the main constituents of body fat in humans and other animals, as well as vegetable fat. They are also present in the blood to enable the bidirectional transference of adipose fat and blood glucose from the liver, and are a major component of human skin oils. (Wikipedia) De novo biosynthesis of triglycerides is also known as the phosphatidic acid pathway, and it is mainly associated with the liver and adipose tissue. All membrane-localized enzymes are coloured dark green in the image. First, dihydroxyacetone phosphate (or glycerone phosphate) from glycolysis is used by the cytosolic enzyme glycerol-3-phosphate dehydrogenase [NAD(+)] to synthesize sn-glycerol 3-phosphate. Second, the mitochondrial outer membrane enzyme glycerol-3-phosphate acyltransferase esterifies an acyl-group to the sn-1 position of sn-glycerol 3-phosphate to form 1-acyl-sn-glycerol 3-phosphate (lysophosphatidic acid or LPA). The next three steps are localized to the endoplasmic reticulum membrane. The enzyme 1-acyl-sn-glycerol-3-phosphate acyltransferase converts LPA into phosphatidic acid (1,2-diacyl-sn-glycerol 3-phosphate) by esterifying an acyl-group to the sn-2 position of the glycerol backbone. Next, magnesium-dependent phosphatidate phosphatase catalyzes the conversion of phosphatidic acid into diacylglycerol. Last, the enzyme diacylglycerol O-acyltransferase synthesizes triacylglycerol from diacylglycerol and a fatty acyl-CoA.

## Reactions among these elements
1. Dihydroxyacetone phosphate + NADH => Glycerol 3-phosphate + NAD; enzyme: Glycerol-3-phosphate dehydrogenase [NAD(+)], cytoplasmic (Gpd1)
2. Osbondoyl-CoA + Glycerol 3-phosphate => Coenzyme A + LysoPA(22:5(4Z,7Z,10Z,13Z,16Z)/0:0); enzyme: Glycerol-3-phosphate acyltransferase (Gpam)
3. LysoPA(22:5(4Z,7Z,10Z,13Z,16Z)/0:0) + Pentadecanoyl-CoA => Coenzyme A + PA(22:5(4Z,7Z,10Z,13Z,16Z)/15:0); enzyme: 1-Acyl-sn-glycerol-3-phosphate acyltransferase
4. PA(22:5(4Z,7Z,10Z,13Z,16Z)/15:0) + Water => DG(22:5(4Z,7Z,10Z,13Z,16Z)/15:0/0:0) + Phosphate; enzyme: Phosphatidate phosphatase
5. DG(22:5(4Z,7Z,10Z,13Z,16Z)/15:0/0:0) + Eicosapentaenoyl-CoA => TG(22:5(4Z,7Z,10Z,13Z,16Z)/15:0/20:5(5Z,8Z,11Z,14Z,17Z)) + Coenzyme A; enzyme: Diacylglycerol O-acyltransferase

## Proteins
Glycerol-3-phosphate dehydrogenase [NAD(+)], cytoplasmic (Gpd1, P13707); Glycerol-3-phosphate dehydrogenase [NAD(+)], cytoplasmic (Gpd1, Q5DTS5); Glycerol-3-phosphate acyltransferase; 1-acyl-sn-glycerol-3-phosphate acyltransferase

## Genes in the diagram
Gpam, Agpat1, Lpin1, Dgat1

## Metabolites
Coenzyme A; DG(22:5(4Z,7Z,10Z,13Z,16Z)/15:0/0:0); Dihydroxyacetone phosphate; Eicosapentaenoyl-CoA; Glycerol 3-phosphate; Hydrogen Ion; LysoPA(22:5(4Z,7Z,10Z,13Z,16Z)/0:0); NAD; NADH; Osbondoyl-CoA; PA(22:5(4Z,7Z,10Z,13Z,16Z)/15:0); Pentadecanoyl-CoA; Phosphate; TG(22:5(4Z,7Z,10Z,13Z,16Z)/15:0/20:5(5Z,8Z,11Z,14Z,17Z)); Water

## References
PMID 3027100, PMID 3755721, PMID 3015943, PMID 1721057, PMID 16682971, PMID 16141072, PMID 9299423, PMID 14656967, PMID 15367102, PMID 11792863, PMID 11138012, PMID 9789033

Pathway: De Novo Triacylglycerol Biosynthesis TG(22:5(4Z,7Z,10Z,13Z,16Z)/15:0/20:5(5Z,8Z,11Z,14Z,17Z)) (SMP0138507)